Cell wall biosynthesis in Enterococcus faecalis T21
Subsystem of AGORA2 Enterococcus faecalis T21, a genome-scale metabolic model of Enterococcus faecalis T21, version 2.01. It holds 64 reactions and 29 genes.

1. CDP-glycerol polyglycerophosphate glycerophosphotransferase
   N-Acetyl-beta-D-mannosaminyl-1,4-N-acetyl-D- glucosaminyldiphosphoundecaprenol + 45 CDPglycerol <-> 45 CMP + 45 H+ + Prenol-45n teichoic acid  (cytosol)
   Genes: UMW_RS14210 and unknown gene

2. D-alanine-polyphosphoribitol ligase
   45 D-alanine + 45 ATP + Prenol-45n teichoic acid -> 45 AMP + 45 H2O + 45 Diphosphate + Prenol-45n teichoic acid-alanine substituted  (cytosol)
   Genes: UMW_RS15215 and UMW_RS15230 and UMW_RS15225 and UMW_RS15220

3. Teichoic acid D-alanine substituted export
   Peptidoglycan polymer (n-1 subunits) + Prenol-45n teichoic acid-alanine substituted <-> glycerol teichoic acid (n=45), linked, D-ala substituted + Undecaprenyl phosphate  (cytosol)
   Genes: (UMW_RS13195 or UMW_RS14175) and (UMW_RS14180 or UMW_RS13190)

4. UDP-N-acetylglucosamine:undecaprenylphosphate N-acetylglucosamine -1-phosphate transferase, EC 2.7.8.33
   UDP-N-acetyl-alpha-D-glucosamine(2-) + Undecaprenyl phosphate -> UMP + Undecaprenyl diphospho N-acetyl-glucosamine  (cytosol)
   Genes: UMW_RS13250

5. Minor teichoic acid synthesis (n=30)
   H2O + 30 UDP-N-acetyl-D-galactosamine(2-) + 30 UDPglucose <-> minor teichoic acid (acetylgalactosamine glucose phosphate, n=30) + 30 UDP + 30 UMP  (cytosol)

6. phospho-N-acetylmuramoyl-pentapeptide-transferase (gamma-glutamate), EC 2.7.8.13
   UDP-N-acetylmuramoyl-L-alanyl-gamma-D-glutamyl-L-lysyl-D-alanyl-D-alanine + Undecaprenyl phosphate -> Undecaprenyl-diphospho-N-acetylmuramoyl-L-alanyl-gamma-D-glutamyl-L-lysyl-D-alanyl-D-alanine + UMP  (cytosol)
   Genes: UMW_RS08055

7. UDP-N-acetylglucosamine-N-acetylmuramyl-(pentapeptide)pyrophosphoryl-undecaprenol N-acetylglucosamine transferase, EC 2.4.1.227
   Undecaprenyl-diphospho-N-acetylmuramoyl-L-alanyl-gamma-D-glutamyl-L-lysyl-D-alanyl-D-alanine + UDP-N-acetyl-alpha-D-glucosamine(2-) -> H+ + Undecaprenyl-diphospho-N-acetylmuramoyl-(N-acetylglucosamine)-L-alanyl-gamma-D-glutamyl-L-lysyl-D-alanyl-D-alanine + UDP  (cytosol)
   Genes: UMW_RS08065

8. glutamine synthetase (uaaGgla), EC 6.3.1.2
   ATP + Ammonium + Undecaprenyl-diphospho-N-acetylmuramoyl-(N-acetylglucosamine)-L-alanyl-gamma-D-glutamyl-L-lysyl-D-alanyl-D-alanine -> ADP + H+ + phosphate + Undecaprenyl-diphospho-N-acetylmuramoyl-(N-acetylglucosamine)-L-alanyl-D-isoglutaminyl-L-lysyl-D-alanyl-D-alanine  (cytosol)
   Genes: UMW_RS13090

9. phospho-N-acetylmuramoyl-pentapeptide-transferase (meso-2,6-diaminopimelate), EC 2.7.8.13
   Undecaprenyl phosphate + UDP-N-acetylmuramoyl-L-alanyl-D-glutamyl-meso-2,6-diaminopimeloyl-D-alanyl-D-alanine -> Undecaprenyl-diphospho-N-acetylmuramoyl-L-alanyl-D-glutamyl-meso-2,6-diaminopimeloyl-D-alanyl-D-alanine + UMP  (cytosol)
   Genes: UMW_RS08055

10. UDP-N-acetylglucosamine-N-acetylmuramyl-(pentapeptide)pyrophosphoryl-undecaprenol N-acetylglucosamine transferase, EC 2.4.1.227
   UDP-N-acetyl-alpha-D-glucosamine(2-) + Undecaprenyl-diphospho-N-acetylmuramoyl-L-alanyl-D-glutamyl-meso-2,6-diaminopimeloyl-D-alanyl-D-alanine -> H+ + Undecaprenyl-diphospho-N-acetylmuramoyl-(N-acetylglucosamine)-L-ala-D-glu-meso-2,6-diaminopimeloyl-D-ala-D-ala + UDP  (cytosol)
   Genes: UMW_RS08065

11. glutamine synthetase (uaagmda), EC 6.3.1.2
   ATP + Ammonium + Undecaprenyl-diphospho-N-acetylmuramoyl-(N-acetylglucosamine)-L-ala-D-glu-meso-2,6-diaminopimeloyl-D-ala-D-ala -> ADP + H+ + phosphate + Undecaprenyl-diphospho-N-acetylmuramoyl-(N-acetylglucosamine)-L-alanyl-D-glutaminyl-meso-2,6-diaminopimeloyl-D-alanyl-D-alanine  (cytosol)
   Genes: UMW_RS13090

12. Peptidoglycan subunit synthesis
   Peptidoglycan polymer (n-1 subunits) + H+ + Undecaprenyl-diphospho-N-acetylmuramoyl-(N-acetylglucosamine)-L-ala-D-glu-meso-2,6-diaminopimeloyl-D-ala-D-ala -> Peptidoglycan polymer (n subunits) + CO2 + Undecaprenyl diphosphate  (cytosol)
   Genes: UMW_RS06555 or UMW_RS11500 or UMW_RS08905

13. undecaprenyl-diphosphatase, EC 3.6.1.27
   H2O + Undecaprenyl diphosphate -> H+ + phosphate + Undecaprenyl phosphate  (cytosol)
   Genes: UMW_RS13955

14. Teichoic acid glucose substituted export
   Peptidoglycan polymer (n-1 subunits) + Prenol-45n teichoic acid-glucose substituted <-> glycerol teichoic acid (n=45), linked, glucose substituted + Undecaprenyl phosphate  (cytosol)
   Genes: (UMW_RS13195 or UMW_RS14175) and (UMW_RS14180 or UMW_RS13190)

15. Teichoic acid unsubstituted export
   Peptidoglycan polymer (n-1 subunits) + Prenol-45n teichoic acid <-> glycerol teichoic acid (n=45), linked, unsubstituted + Undecaprenyl phosphate  (cytosol)
   Genes: (UMW_RS13190 or UMW_RS14180) and (UMW_RS14175 or UMW_RS13195)

16. Polyglycerol-phosphate alpha-glucosyltransferase
   Prenol-45n teichoic acid + 45 UDPglucose <-> 45 H+ + Prenol-45n teichoic acid-glucose substituted + 45 UDP  (cytosol)

17. Ethanolamine ammonia-lyase, EC 4.3.1.7
   Ethanolamine -> Acetaldehyde + Ammonium  (cytosol)
   Genes: UMW_RS10970 or UMW_RS10965

18. glucosamine-1-phosphate N-acetyltransferase, EC 2.3.1.157
   Acetyl-CoA + D-Glucosamine 1-phosphate -> N-Acetyl-D-glucosamine 1-phosphate + CoA + H+  (cytosol)
   Genes: 1158669.3.107_5_4.peg

19. glutamine synthetase (uaaAgld), EC 6.3.1.2
   ATP + Ammonium + Undecaprenyl-diphospho-N-acetylmuramoyl-(N-acetylglucosamine)-L-alanyl-D-glutamyl-L-lysyl-D-alanyl-D-alanine -> ADP + H+ + phosphate + Undecaprenyl-diphospho-N-acetylmuramoyl-(N-acetylglucosamine)-L-alanyl-D-glutaminyl-L-lysyl-D-alanyl-D-alanine  (cytosol)
   Genes: UMW_RS13090

20. Hexadecanoyl(palmitoyl)-glycerol-3-phosphate O-acyltransferase
   Glycerol 3-phosphate + fa6coa,Iso-C16:0 CoA Isohexadecanoyl-CoA <-> 1-hexadecanoyl-sn-glycerol 3-phosphate + CoA  (cytosol)
   Genes: UMW_RS16880 and unknown gene

21. isoheptadecanoyl-UDP-glucosyltransferase (monoglucosyl)
   1,2-Diisoheptadecanoyl-sn-glycerol + UDPglucose <-> H+ + Monoglucosyl-1,2 diisoheptadecanoylglycerol + UDP  (cytosol)

22. isoheptadecanoyl-UDP-glucosyltransferase (diglucosyl)
   Monoglucosyl-1,2 diisoheptadecanoylglycerol + UDPglucose <-> Diglucosyl-1,2 diisoheptadecanoylglycerol + H+ + UDP  (cytosol)

23. isoheptadecanoyl-lipoteichoic acid synthesis (n=24), linked, unsubstituted, EC 2.7.8.12
   24 CDPglycerol + Diglucosyl-1,2 diisoheptadecanoylglycerol <-> 24 CMP + 24 H+ + Isoheptadecanoyllipoteichoic acid (n=24), linked, unsubstituted  (cytosol)
   Genes: UMW_RS14210

24. Isoheptadecanoyl-lipoteichoic acid synthesis n=24 linked glucose substituted
   Isoheptadecanoyllipoteichoic acid (n=24), linked, unsubstituted + 24 UDPglucose <-> 24 H+ + Isoheptadecanoyllipoteichoic acid (n=24), linked, glucose substituted + 24 UDP  (cytosol)

25. Isoheptadecanoyl-lipoteichoic acid synthesis n=24 unlinked D-alanine substituted
   24 D-alanine + 24 ATP + Isoheptadecanoyllipoteichoic acid (n=24), linked, unsubstituted -> 24 AMP + 24 H2O + Isoheptadecanoyllipoteichoic acid (n=24), linked, D-alanine substituted + 24 Diphosphate  (cytosol)
   Genes: UMW_RS15215

26. isoheptadecanoyl-lipoteichoic acid synthesis (n=24), linked, N-acetylglucosamine substituted, EC 2.7.8.-
   Isoheptadecanoyllipoteichoic acid (n=24), linked, unsubstituted + 24 UDP-N-acetyl-alpha-D-glucosamine(2-) <-> 24 H+ + Isoheptadecanoyllipoteichoic acid (n=24), linked, N-acetyl-D-glucosamine + 24 UDP  (cytosol)
   Genes: UMW_RS13250

27. phosphoglucosamine mutase, EC 5.4.2.10
   D-Glucosamine 1-phosphate <-> D-Glucosamine 6-phosphate  (cytosol)
   Genes: 1158669.3.1908_3.peg or 1158669.3.2074_3.peg or 1158669.3.626_3.peg

28. Stearoyl-glycerol-3-phosphate O-acyltransferase
   Glycerol 3-phosphate + Stearoyl-CoA (n-C18:0CoA) -> 1-octadecanoyl-sn-glycerol 3-phosphate + CoA  (cytosol)
   Genes: unknown gene and UMW_RS16880

29. Stearoyl-UDP-glucosyltransferase monoglucosyl
   1,2-Diacyl-sn-glycerol (dioctadecanoyl, n-C18:0) + UDPglucose -> H+ + Monoglucosyl-1,2 distearoylglycerol + UDP  (cytosol)

30. Stearoyl-UDP-glucosyltransferase diglucosyl
   Monoglucosyl-1,2 distearoylglycerol + UDPglucose -> Diglucosyl-1,2 distearoylglycerol + H+ + UDP  (cytosol)

31. stearoyl-lipoteichoic acid synthesis (n=24), linked, unsubstituted, EC 2.7.8.12
   24 CDPglycerol + Diglucosyl-1,2 distearoylglycerol <-> 24 CMP + 24 H+ + Stearoyllipoteichoic acid (n=24), linked, unsubstituted  (cytosol)
   Genes: UMW_RS14210

32. Stearoyl-lipoteichoic acsd synthesis n=24 linked glucose substituted
   Stearoyllipoteichoic acid (n=24), linked, unsubstituted + 24 UDPglucose <-> 24 H+ + Stearoyllipoteichoic acid (n=24), linked, glucose substituted + 24 UDP  (cytosol)

33. Stearoyl-lipoteichoic acid synthesis n=24 unlinked D-alanine substituted
   24 D-alanine + 24 ATP + Stearoyllipoteichoic acid (n=24), linked, unsubstituted -> 24 AMP + 24 H2O + 24 Diphosphate + Stearoyllipoteichoic acid (n=24), linked, D-alanine substituted  (cytosol)
   Genes: UMW_RS15215

34. stearoyl-lipoteichoic acid synthesis (n=24), linked, N-acetylglucosamine substituted, EC 2.7.8.-
   Stearoyllipoteichoic acid (n=24), linked, unsubstituted + 24 UDP-N-acetyl-alpha-D-glucosamine(2-) <-> 24 H+ + Stearoyllipoteichoic acid (n=24), linked, N-acetyl-D-glucosamine + 24 UDP  (cytosol)
   Genes: UMW_RS13250

35. Tetradecanoyl-CoA(myristoyl)-glycerol-3-phosphate O-acyltransferase
   Glycerol 3-phosphate + Tetradecanoyl-CoA (n-C14:0CoA) <-> 1-tetradecanoyl-sn-glycerol 3-phosphate + CoA  (cytosol)
   Genes: UMW_RS16880 and unknown gene

36. DTDP-4-Dehydrorhamnose 3, 5-Epimerase, EC 5.1.3.13
   dTDP-4-dehydro-6-deoxy-alpha-D-glucose(2-) -> dTDP-4-dehydro-6-deoxy-L-mannose(2-)  (cytosol)
   Genes: UMW_RS13225

37. myristoyl-lipoteichoic acid synthesis (n=24), linked, unsubstituted, EC 2.7.8.12
   24 CDPglycerol + Diglucosyl-1,2 dimyristoylglycerol <-> 24 CMP + 24 H+ + Myristoyllipoteichoic acid (n=24), linked, unsubstituted  (cytosol)
   Genes: UMW_RS14210

38. Myristoyl-lipoteichoic acid synthesis n=24 unlinked D-alanine substituted
   24 D-alanine + 24 ATP + Myristoyllipoteichoic acid (n=24), linked, unsubstituted -> 24 AMP + 24 H2O + Myristoyllipoteichoic acid (n=24), linked, D-alanine substituted + 24 Diphosphate  (cytosol)
   Genes: UMW_RS15215

39. myristoyl-lipoteichoic acid synthesis (n=24), linked, N-acetylglucosamine substituted, EC 2.7.8.-
   Myristoyllipoteichoic acid (n=24), linked, unsubstituted + 24 UDP-N-acetyl-alpha-D-glucosamine(2-) <-> 24 H+ + Myristoyllipoteichoic acid (n=24), linked, N-acetyl-D-glucosamine + 24 UDP  (cytosol)
   Genes: UMW_RS13250

40. palmitoyl-lipoteichoic acid synthesis (n=24), linked, unsubstituted, EC 2.7.8.12
   24 CDPglycerol + Diglucosyl-1,2 dipalmitoylglycerol <-> 24 CMP + 24 H+ + Palmitoyllipoteichoic acid (n=24), linked, unsubstituted  (cytosol)
   Genes: UMW_RS14210

41. Palmitoyl-lipoteichoic acid synthesis n=24 unlinked D-alanine substituted
   24 D-alanine + 24 ATP + Palmitoyllipoteichoic acid (n=24), linked, unsubstituted -> 24 AMP + 24 H2O + Palmitoyllipoteichoic acid (n=24), linked, D-alanine substituted + 24 Diphosphate  (cytosol)
   Genes: UMW_RS15215

42. palmitoyl-lipoteichoic acid synthesis (n=24), linked, N-acetylglucosamine substituted, EC 2.7.8.-
   Palmitoyllipoteichoic acid (n=24), linked, unsubstituted + 24 UDP-N-acetyl-alpha-D-glucosamine(2-) <-> 24 H+ + Palmitoyllipoteichoic acid (n=24), linked, N-acetyl-D-glucosamine + 24 UDP  (cytosol)
   Genes: UMW_RS13250

43. anteisopentadecanoyl-lipoteichoic acid synthesis (n=24), linked, unsubstituted, EC 2.7.8.12
   24 CDPglycerol + Diglucosyl-1,2 dianteisopentadecanoylglycerol <-> Anteisopentadecanoyllipoteichoic acid (n=24), linked, unsubstituted + 24 CMP + 24 H+  (cytosol)
   Genes: UMW_RS14210

44. Anteisopentadecanoyl-lipoteichoic acid synthesis n=24 unlinked D-alanine substituted
   Anteisopentadecanoyllipoteichoic acid (n=24), linked, unsubstituted + 24 D-alanine + 24 ATP -> Anteisopentadecanoyllipoteichoic acid (n=24), linked, D-alanine substituted + 24 AMP + 24 H2O + 24 Diphosphate  (cytosol)
   Genes: UMW_RS15215

45. anteisopentadecanoyl-lipoteichoic acid synthesis (n=24), linked, N-acetylglucosamine substituted, EC 2.7.8.-
   Anteisopentadecanoyllipoteichoic acid (n=24), linked, unsubstituted + 24 UDP-N-acetyl-alpha-D-glucosamine(2-) <-> Anteisopentadecanoyllipoteichoic acid (n=24), linked, N-acetyl-D-glucosamine + 24 H+ + 24 UDP  (cytosol)
   Genes: UMW_RS13250

46. anteisoheptadecanoyl-lipoteichoic acid synthesis (n=24), linked, unsubstituted, EC 2.7.8.12
   24 CDPglycerol + Diglucosyl-1,2 dianteisoheptadecanoylglycerol <-> Anteisoheptadecanoyllipoteichoic acid (n=24), linked, unsubstituted + 24 CMP + 24 H+  (cytosol)
   Genes: UMW_RS14210

47. Anteisoheptadecanoyl-lipoteichoic acid synthesis n=24 linked glucose substituted
   Anteisoheptadecanoyllipoteichoic acid (n=24), linked, unsubstituted + 24 UDPglucose <-> Anteisoheptadecanoyllipoteichoic acid (n=24), linked, glucose substituted + 24 H+ + 24 UDP  (cytosol)

48. Anteisoheptadecanoyl-lipoteichoic acid synthesis n=24 unlinked D-alanine substituted
   Anteisoheptadecanoyllipoteichoic acid (n=24), linked, unsubstituted + 24 D-alanine + 24 ATP -> Anteisoheptadecanoyllipoteichoic acid (n=24), linked, D-alanine substituted + 24 AMP + 24 H2O + 24 Diphosphate  (cytosol)
   Genes: UMW_RS15215

49. anteisoheptadecanoyl-lipoteichoic acid synthesis (n=24), linked, N-acetylglucosamine substituted, EC 2.7.8.-
   Anteisoheptadecanoyllipoteichoic acid (n=24), linked, unsubstituted + 24 UDP-N-acetyl-alpha-D-glucosamine(2-) <-> Anteisoheptadecanoyllipoteichoic acid (n=24), linked, N-acetyl-D-glucosamine + 24 H+ + 24 UDP  (cytosol)
   Genes: UMW_RS13250

50. isotetradecanoyl-lipoteichoic acid synthesis (n=24), linked, unsubstituted, EC 2.7.8.12
   24 CDPglycerol + Diglucosyl-1,2 diisotetradecanoylglycerol <-> 24 CMP + 24 H+ + Isotetradecanoyllipoteichoic acid (n=24), linked, unsubstituted  (cytosol)
   Genes: UMW_RS14210

51. Isotetradecanoyl-lipoteichoic acid synthesis n=24 unlinked D-alanine substituted
   24 D-alanine + 24 ATP + Isotetradecanoyllipoteichoic acid (n=24), linked, unsubstituted -> 24 AMP + 24 H2O + Isotetradecanoyllipoteichoic acid (n=24), linked, D-alanine substituted + 24 Diphosphate  (cytosol)
   Genes: UMW_RS15215

52. isotetradecanoyl-lipoteichoic acid synthesis (n=24), linked, N-acetylglucosamine substituted, EC 2.7.8.-
   Isotetradecanoyllipoteichoic acid (n=24), linked, unsubstituted + 24 UDP-N-acetyl-alpha-D-glucosamine(2-) <-> 24 H+ + Isotetradecanoyllipoteichoic acid (n=24), linked, N-acetyl-D-glucosamine + 24 UDP  (cytosol)
   Genes: UMW_RS13250

53. isopentadecanoyl-lipoteichoic acid synthesis (n=24), linked, unsubstituted, EC 2.7.8.12
   24 CDPglycerol + Diglucosyl-1,2 diisopentadecanoylglycerol <-> 24 CMP + 24 H+ + Isopentadecanoyllipoteichoic acid (n=24), linked, unsubstituted  (cytosol)
   Genes: UMW_RS14210

54. Isopentadecanoyl-lipoteichoic acid synthesis n=24 unlinked D-alanine substituted
   24 D-alanine + 24 ATP + Isopentadecanoyllipoteichoic acid (n=24), linked, unsubstituted -> 24 AMP + 24 H2O + Isopentadecanoyllipoteichoic acid (n=24), linked, D-alanine substituted + 24 Diphosphate  (cytosol)
   Genes: UMW_RS15215

55. isopentadecanoyl-lipoteichoic acid synthesis (n=24), linked, N-acetylglucosamine substituted, EC 2.7.8.-
   Isopentadecanoyllipoteichoic acid (n=24), linked, unsubstituted + 24 UDP-N-acetyl-alpha-D-glucosamine(2-) <-> 24 H+ + Isopentadecanoyllipoteichoic acid (n=24), linked, N-acetyl-D-glucosamine + 24 UDP  (cytosol)
   Genes: UMW_RS13250

56. isohexadecanoyl-lipoteichoic acid synthesis (n=24), linked, unsubstituted, EC 2.7.8.12
   24 CDPglycerol + Diglucosyl-1,2 diisohexadecanoylglycerol <-> 24 CMP + 24 H+ + Isohexadecanoyllipoteichoic acid (n=24), linked, unsubstituted  (cytosol)
   Genes: UMW_RS14210

57. Isohexadecanoyl-lipoteichoic acid synthesis n=24 unlinked D-alanine substituted
   24 D-alanine + 24 ATP + Isohexadecanoyllipoteichoic acid (n=24), linked, unsubstituted -> 24 AMP + 24 H2O + Isohexadecanoyllipoteichoic acid (n=24), linked, D-alanine substituted + 24 Diphosphate  (cytosol)
   Genes: UMW_RS15215

58. isohexadecanoyl-lipoteichoic acid synthesis (n=24), linked, N-acetylglucosamine substituted, EC 2.7.8.-
   Isohexadecanoyllipoteichoic acid (n=24), linked, unsubstituted + 24 UDP-N-acetyl-alpha-D-glucosamine(2-) <-> 24 H+ + Isohexadecanoyllipoteichoic acid (n=24), linked, N-acetyl-D-glucosamine + 24 UDP  (cytosol)
   Genes: UMW_RS13250

59. UDP-N-acetylenolpyruvoylglucosamine reductase, EC 1.1.1.158
   H+ + NADPH + UDP-N-acetyl-3-O-(1-carboxyvinyl)-D-glucosamine -> NADP+ + UDP-N-acetylmuramate  (cytosol)
   Genes: UMW_RS15155

60. UDP-N-acetylmuramoyl-L-alanine synthetase, EC 6.3.2.8
   L-alanine + ATP + UDP-N-acetylmuramate -> ADP + H+ + phosphate + UDP-N-acetylmuramoyl-L-alanine  (cytosol)
   Genes: UMW_RS12180

61. UDP-N-acetylmuramoyl-L-alanyl-D-glutamate synthetase, EC 6.3.2.9
   ATP + D-Glutamate + UDP-N-acetylmuramoyl-L-alanine -> ADP + H+ + phosphate + UDP-N-acetylmuramoyl-L-alanyl-D-glutamate  (cytosol)
   Genes: UMW_RS08060

62. UDP-N-acetylmuramoyl-L-alanyl-D-glutamyl-meso-2,6-diaminopimelate synthetase, EC 6.3.2.13
   meso-2,6-Diaminoheptanedioate + ATP + UDP-N-acetylmuramoyl-L-alanyl-D-glutamate -> ADP + H+ + phosphate + UDP-N-acetylmuramoyl-L-alanyl-D-gamma-glutamyl-meso-2,6-diaminopimelate  (cytosol)

63. UDP-N-acetylmuramoyl-L-alanyl-D-glutamyl-meso-2,6-diaminopimeloyl-D-alanyl-D-alanine synthetase, EC 6.3.2.15
   D-Alanyl-D-alanine + ATP + UDP-N-acetylmuramoyl-L-alanyl-D-gamma-glutamyl-meso-2,6-diaminopimelate -> ADP + H+ + phosphate + UDP-N-acetylmuramoyl-L-alanyl-D-glutamyl-meso-2,6-diaminopimeloyl-D-alanyl-D-alanine  (cytosol)

64. Undecaprenyl diphosphate synthase, EC 2.5.1.31
   Farnesyl diphosphate + 8 Isopentenyl diphosphate -> 8 Diphosphate + Undecaprenyl diphosphate  (cytosol)
   Genes: UMW_RS14220